Lactobacillus hokkaidonensis strain DSM 26202 (Tjmoutinho/Lactobacillus): Peptidoglycan biosynthesis
Organism: Paucilactobacillus hokkaidonensis
7 reactions and 4 genes.
The model file names no subsystems; reactions are grouped by the subsystem or pathway that their identifiers have in BiGG, VMH, KEGG or MetaCyc, so a group may be only a fragment of its pathway.

1. UDP-N-acetylmuramoyl-L-alanyl-D-glutamate:L-lysine gamma-ligase (ADP-forming) (rxn02009_c), EC 6.3.2.7
   ATP + L-Lysine + UDP-N-acetylmuramoyl-L-alanyl-D-glutamate <=> ADP + Phosphate + H+ + UDP-N-acetylmuramoyl-L-alanyl-D-glutamyl-L-lysine  (cytosol)
   Genes: 1193095_._8_._peg_._1281

2. Undecaprenyl-diphosphate phosphohydrolase (rxn03901_c), EC 3.6.1.27
   H2O + Bactoprenyl diphosphate => Phosphate + 2 H+ + Undecaprenylphosphate  (cytosol)

3. UDPMurAc(oyl-L-Ala-D-gamma-Glu-L-Lys-D-Ala-D-Ala):undecaprenyl-phosphate phospho-N-acetylmuramoyl-pentapeptide-transferase (rxn03903_c), EC 2.7.8.13
   Undecaprenylphosphate + UDPMurAc(oyl-L-Ala-D-gamma-Glu-L-Lys-D-Ala-D-Ala) <=> UMP + MurAc(oyl-L-Ala-D-gamma-Glu-L-Lys-D-Ala-D-Ala)-diphospho- undecaprenol  (cytosol)
   Genes: 1193095_._8_._peg_._245

4. UDP-N-acetylmuramoyl-L-alanyl-gamma-D-glutamyl-meso-2,6-diaminopimeloyl-D-alanyl-D-alanine:undecaprenyl-phosphate phospho-N-acetylmuramoyl-pentapeptide-transferase (rxn03904_c), EC 2.7.8.13
   Undecaprenylphosphate + UDP-N-acetylmuramoyl-L-alanyl-D-glutamyl-6-carboxy-L-lysyl-D-alanyl- D-alanine <=> UMP + Undecaprenyl-diphospho-N-acetylmuramoyl-L-alanyl-D-glutamyl-meso-2-6-diaminopimeloyl-D-alanyl-D-alanine  (cytosol)
   Genes: 1193095_._8_._peg_._245

5. UDP-N-acetyl-D-glucosamine:undecaprenyl-diphospho-N-acetylmuramoyl-L-alanyl-gamma-D-glutamyl-meso-2,6-diaminopimeloyl-D-alanyl-D-alanine 4-beta-N-acetylglucosaminlytransferase (rxn03408_c), EC 2.4.1.227
   UDP-N-acetylglucosamine + Undecaprenyl-diphospho-N-acetylmuramoyl-L-alanyl-D-glutamyl-meso-2-6-diaminopimeloyl-D-alanyl-D-alanine <=> UDP + Undecaprenyl-diphospho-N-acetylmuramoyl--N-acetylglucosamine-L-ala-D-glu-meso-2-6-diaminopimeloyl-D-ala-D-ala  (cytosol)
   Genes: 1193095_._8_._peg_._243

6. UDP-N-acetyl-D-glucosamine:N-acetyl-alpha-D-muramyl(oyl-L-Ala-gamma-D-Glu-L-Lys-D-Ala-D-Ala)-diphosphoundecaprenol 4-beta-N-acetylglucosaminlytransferase (rxn03933_c), EC 2.4.1.227
   UDP-N-acetylglucosamine + MurAc(oyl-L-Ala-D-gamma-Glu-L-Lys-D-Ala-D-Ala)-diphospho- undecaprenol <=> UDP + Undecaprenyl-diphospho-N-acetylmuramoyl-(N-acetylglucosamine)-L-alanyl-gamma-D-glutamyl-L-lysyl-D-alanyl-D-alanine  (cytosol)
   Genes: 1193095_._8_._peg_._243

7. Undecaprenyl-diphospho-N-acetylmuramoyl-(N-acetylglucosamine)-L-alanyl-gamma-D-glutamyl-L-lysyl-D-alanyl-D-alanine:ammonia ligase (ADP-forming) (rxn03407_c), EC 6.3.5.-
   ATP + NH3 + Undecaprenyl-diphospho-N-acetylmuramoyl-(N-acetylglucosamine)-L-alanyl-gamma-D-glutamyl-L-lysyl-D-alanyl-D-alanine => ADP + Phosphate + H+ + Undecaprenyl-diphospho-N-acetylmuramoyl-(N-acetylglucosamine)-L-alanyl-D-isoglutaminyl-L-lysyl-D-alanyl-D-alanine  (cytosol)
   Genes: 1193095_._8_._peg_._1273

Genes: 1193095_._8_._peg_._243, 1193095_._8_._peg_._245, 1193095_._8_._peg_._1281, 1193095_._8_._peg_._1273